Pathway: Vancomycin resistance - Shewanella baltica OS117
KEGG pathway sbs01502
Organism: Shewanella baltica OS117 (Prokaryotes > Bacteria > other Gammaproteobacteria > Shewanella)
Projected from a reference pathway through KEGG orthologs, so not all of it need apply to this organism.
Only part of this genome's gene assignments is listed here.
Class: Human Diseases > Drug resistance: antimicrobial

[Genes]
- Sbal117_0502: Phospho-N-acetylmuramoyl-pentapeptide-transferase [K01000; EC 2.7.8.13]
- Sbal117_3787: Alanine racemase [K01775; EC 5.1.1.1]
- Sbal117_2407: D-alanine/D-alanine ligase [K01921; EC 6.3.2.4]
- Sbal117_0501: UDP-N-acetylmuramoylalanyl-D-glutamyl-2,6-diaminopimelate/D-alanyl-D-alanyl ligase [K01929; EC 6.3.2.10]
- Sbal117_0505: UDP-N-acetylglucosamine--N-acetylmuramyl-(pentapeptide) pyrophosphoryl-undecaprenol N-acetylglucosamine transferase [K02563; EC 2.4.1.227]
